Glycolysis / Gluconeogenesis in Cedecea davisae DSM 4568
Subsystem of 566551.12 (emmamglass/ProbioticsAndWomensHealth), a genome-scale metabolic model of Cedecea davisae DSM 4568. It holds 35 reactions and 93 genes.
The model file names no subsystems; reactions are grouped by the subsystem or pathway that their identifiers have in BiGG, VMH, KEGG or MetaCyc, so a group may be only a fragment of its pathway.
The model names genes by KEGG entries, such as buf:D8682_03365. These are probably homologs, not this organism's own genes.

reaction | equation | compartment | EC | gene rule | PMID
rxn38034_c: ALCOHOL-DEHYDROG-RXN | Ethanol + NAD <=> NADH + H+ + Acetaldehyde | cytosol | 1.1.1.1, 1.1.1.71 | buf:D8682_03365 or ene:ENT_01630 or hya:HY04AAS1_1631 or bul:BW21_1944 or cnt:JT31_16575 or cnt:JT31_22905 or reh:H16_B1699 | -
rxn31362_c: Aldehyde Dehydrogenase, Putative (Aldh) | H2O + NAD + Acetaldehyde <=> NADH + Acetate + 2 H+ | cytosol | 1.2.1.3, 1.2.1.5 | cem:LH23_16295 | -
rxn31758_c: Acetate--Coa Ligase (Adp-Forming) | ATP + CoA + Acetate <=> ADP + Phosphate + Acetyl-CoA | cytosol | 6.2.1.13 | tag:Tagg_0726 | -
rxn38077_c: DIHYDLIPACETRANS-RXN | Acetyl-CoA + Dihydrolipoamide <=> CoA + S-Acetyldihydrolipoamide | cytosol | 2.3.1.12 | put:PT7_3152 or aza:AZKH_3813 or kmi:VW41_03615 | -
rxn34254_c: 2-(alpha-Hydroxyethyl)thiamine diphosphate:lipoamide | Lipoamide + 2-Hydroxyethyl-ThPP <=> TPP + S-Acetyldihydrolipoamide | cytosol | 1.2.4.1 | kmi:VW41_03610 | -
rxn31361_c: pyruvate dehydrogenase E1 component alpha subunit | Pyruvate + TPP + H+ => CO2 + 2-Hydroxyethyl-ThPP | cytosol | 1.2.4.1, 2.2.1.6, 4.1.1.1 | cnt:JT31_15910 or eok:G2583_0082 or kmi:VW41_03610 or kmi:VW41_03435 or rub:GBA63_11955 or cen:LH86_10495 or kmi:VW41_18035 or kmi:VW41_18040 or cen:LH86_10490 or clap:NCTC11466_02428 | -
rxn35453_c: pyruvate synthase | CoA + Pyruvate + 2 Oxidizedferredoxin <=> CO2 + Acetyl-CoA + H+ + 2 Reducedferredoxin | cytosol | 1.2.7.-, 1.2.7.1 | cnt:JT31_00370 | -
rxn30338_c: Acetyl-Coa Synthetase | ATP + CoA + Acetate => PPi + AMP + Acetyl-CoA + H+ | cytosol | 6.2.1.1 | cnt:JT31_10850 or lok:Loa_02491 | -
rxn31363_c: Aldehyde Dehydrogenase, Putative / Antiquitin, Putative | H2O + NADP + Acetaldehyde <=> NADPH + Acetate + 2 H+ | cytosol | 1.2.1.3, 1.2.1.4, 1.2.1.5 | kmi:VW41_22630 | -
rxn35234_c: 2-Phospho-D-glycerate 2,3-phosphomutase | 3-Phosphoglycerate <=> 2-Phospho-D-glycerate | cytosol | 5.4.2.1, 5.4.2.11, 5.4.2.12 | kmi:VW41_06105 or paih:ASL14_08275 or cem:LH23_08575 or clap:NCTC11466_00831 or cen:LH86_05580 | -
rxn37953_c: 14-3-2-protein | 2-Phospho-D-glycerate <=> H2O + Phosphoenolpyruvate | cytosol | 4.2.1.11 | pfla:Pflav_081640 or cnt:JT31_16570 | -
rxn00305_c: Gtp:Oxaloacetate Carboxy-Lyase (Adding Gtp;Phosphoenolpyruvate-Forming) | Oxaloacetate + GTP <=> CO2 + GDP + Phosphoenolpyruvate | cytosol | 4.1.1.32 | tbz:BK011_03200 | -
rxn35242_c: ATP:pyruvate 2-O-phosphotransferase | ADP + Phosphoenolpyruvate + H+ <=> ATP + Pyruvate | cytosol | 2.7.1.40 | cnt:JT31_21605 or cem:LH23_14840 | -
rxn35519_c: ATP:oxaloacetate carboxy-lyase (transphosphorylating) | ATP + Oxaloacetate <=> ADP + CO2 + Phosphoenolpyruvate | cytosol | 4.1.1.49 | cen:LH86_03770 | -
rxn00519_c: Itp:Oxaloacetate Carboxy-Lyase (Adding Itp; Phosphoenolpyruvate-Forming) | Oxaloacetate + ITP => CO2 + Phosphoenolpyruvate + IDP | cytosol | 4.1.1.32 | tbz:BK011_03200 | -
rxn06860_c: Protein-N(pai)-phosphohistidine:sugar N(pai)-phosphotransferase | Ursin + Protein N-pros-phosphohistidine <=> Arbutin-6P + Protein histidine | cytosol | 2.7.1.69 | cfq:C2U38_19575 or cnt:JT31_20170 or cem:LH23_22310 or emx:FKV68_23350 | -
rxn03481_c: Arbutin 6-phosphate glucohydrolase | Arbutin-6P + H2O <=> Quinol + beta-D-Glucose 6-phosphate | cytosol | 3.2.1.86 | cnt:JT31_10655 or cem:LH23_12015 or rox:BV494_22515 or cnt:JT31_09550 or cem:LH23_01665 or cnt:JT31_03350 or cem:LH23_15370 or cnt:JT31_20175 or cnt:JT31_20070 or cnt:JT31_04665 | -
rxn03482_c: Salicin 6-phosphate glucohydrolase | Salicin-6P + H2O <=> Saligenin + beta-D-Glucose 6-phosphate | cytosol | 3.2.1.86 | cnt:JT31_10655 or cem:LH23_12015 or rox:BV494_22515 or cnt:JT31_09550 or cem:LH23_01665 or cnt:JT31_03350 or cem:LH23_15370 or cnt:JT31_20175 or cnt:JT31_20070 or cnt:JT31_04665 | -
rxn33404_c: Glucokinase | ATP + beta-D-Glucose <=> ADP + H+ + beta-D-Glucose 6-phosphate | cytosol | 2.7.1.1, 2.7.1.2 | rbn:RBXJA2T_07373 or mtim:DIR46_18485 or masw:AM586_23275 or plw:D5F53_09795 or myl:C3E77_01360 or ptl:AOT13_16700 or dug:HH213_05175 or pmo:Pmob_0855 or aon:DEH84_11885 or clap:NCTC11466_01208 or azr:CJ010_12065 or bstg:WT74_04680 or bce:BC0441 or upi:EJG51_007175 | -
rxn34220_c: Glucose-6-Phosphate Isomerase | D-glucose-6-phosphate <=> beta-D-Glucose 6-phosphate | cytosol | 5.1.3.15, 5.3.1.9 | stek:AXG53_18125 or stem:CLM74_21050 or cnt:JT31_11115 or splb:SFPGR_17730 or cnt:JT31_03845 | -
rxn33486_c: Glucose-6-Phosphate Isomerase | beta-D-Glucose 6-phosphate <=> D-fructose-6-phosphate | cytosol | 5.3.1.9 | cnt:JT31_11115 | -
rxn15363_c: Protein-N(pai)-phosphohistidine:sugar N(pai)-phosphotransferase | Protein N-pros-phosphohistidine + ALPHA-D-GLUCOSE <=> 6-O-phosphonato-alpha-D-glucopyranose + Protein histidine | cytosol | 2.7.1.69 | cnt:JT31_04265 or buf:D8682_21550 or cem:LH23_10925 or cem:LH23_22310 or clap:NCTC11466_02542 or emx:FKV68_23350 | -
rxn06678_c: Protein-N(pai)-phosphohistidine:sugar N(pai)-phosphotransferase | Salicin + Protein N-pros-phosphohistidine <=> Salicin-6P + Protein histidine | cytosol | 2.7.1.69 | cfq:C2U38_19575 or cnt:JT31_20170 or cem:LH23_22310 or emx:FKV68_23350 | -
rxn38359_c: ATP:alpha-D-glucose 6-phosphotransferase | ATP + ALPHA-D-GLUCOSE <=> ADP + H+ + 6-O-phosphonato-alpha-D-glucopyranose | cytosol | 2.7.1.1, 2.7.1.2 | rbn:RBXJA2T_07373 or mtim:DIR46_18485 or masw:AM586_23275 or plw:D5F53_09795 or myl:C3E77_01360 or ptl:AOT13_16700 or dug:HH213_05175 or pmo:Pmob_0855 or aon:DEH84_11885 or clap:NCTC11466_01208 or azr:CJ010_12065 or bstg:WT74_04680 or bce:BC0441 or upi:EJG51_007175 | -
rxn38399_c: RXN-6182 | 6-O-phosphonato-alpha-D-glucopyranose <=> 6-O-phosphonato-beta-D-fructofuranose | cytosol | 5.3.1.9 | cnt:JT31_11115 | -
rxn38004_c: 6-phosphofructokinase | ATP + 6-O-phosphonato-beta-D-fructofuranose <=> 1,6-di-O-phosphonato-beta-D-fructofuranose + ADP + H+ | cytosol | 2.7.1.11 | clap:NCTC11466_04509 or kmi:VW41_08965 | -
rxn38097_c: 1,6-Diphosphofructose aldolase | 1,6-di-O-phosphonato-beta-D-fructofuranose <=> Glycerone-phosphate + Glyceraldehyde3-phosphate | cytosol | 4.1.2.13 | cem:LH23_20855 or dov:DSCO28_33870 or cnt:JT31_15935 | -
rxn33035_c: Triosephosphate Isomerase | Glyceraldehyde3-phosphate <=> Glycerone-phosphate | cytosol | 5.3.1.1 | cnt:JT31_12035 | -
rxn38113_c: 3-phosphoglyceraldehyde dehydrogenase | NAD + Phosphate + Glyceraldehyde3-phosphate <=> NADH + H+ + 1,3-Bisphospho-D-glycerate | cytosol | 1.2.1.12, 1.2.1.59 | cnt:JT31_22355 or cnt:JT31_03840 | -
rxn38257_c: 3-PGK | ATP + 3-Phosphoglycerate <=> ADP + 1,3-Bisphospho-D-glycerate | cytosol | 2.7.2.3 | cnt:JT31_15930 or dsd:GD606_04755 | -
rxn30665_c: D-fructose 1,6-diphosphatase | H2O + 1,6-di-O-phosphonato-beta-D-fructofuranose <=> Phosphate + 6-O-phosphonato-beta-D-fructofuranose | cytosol | 3.1.3.11 | clap:NCTC11466_04498 or cnt:JT31_09875 | -
rxn34185_c: Aldose 1-epimerase | D-Glucose <=> beta-D-Glucose | cytosol | 5.1.3.3 | cnt:JT31_17675 or cnt:JT31_06090 | -
rxn31329_c: Enzyme N6-(Dihydrolipoyl)Lysine:Nad+ Oxidoreductase; Dihydrolipoyl Dehydrogenase | Dihydrolipoamide-E + NAD <=> Enzyme N6-(lipoyl)lysine + NADH + H+ | cytosol | 1.8.1.4 | eas:Entas_0716 | -
rxn33867_c: Phosphoglucomutase | Glucose-1-phosphate <=> D-glucose-6-phosphate | cytosol | 5.4.2.2, 5.4.2.5 | stur:STURON_00823 or kmi:VW41_05900 | -
rxn15095_c: Alpha-D-Glucose-1-Phosphate Phosphohydrolase | H2O + Glucose-1-phosphate => Phosphate + ALPHA-D-GLUCOSE | cytosol | 3.1.3.10 | cnt:JT31_04750 or cem:LH23_05440 | -